Pyrimidine synthesis in Afipia birgiae 34632
Subsystem of AGORA 1.03 Afipia birgiae 34632, a genome-scale metabolic model of Afipia birgiae 34632. It holds 12 reactions and 16 genes.

1. Carbamoyl-Phosphate Synthase (Glutamine-Hydrolysing), EC 6.3.5.5
   2 ATP + L-glutamine + H2O + Bicarbonate -> 2 ADP + Carbamoyl phosphate + L-glutamate(1-) + 2 H+ + phosphate  (cytosol)
   Genes: 1197906.5.peg.413 or 1197906.5.peg.417

2. aspartate carbamoyltransferase, EC 2.1.3.2
   L-aspartate(1-) + Carbamoyl phosphate -> N-Carbamoyl-L-aspartate + H+ + phosphate  (cytosol)
   Genes: 1197906.5.peg.1633

3. Dihydroorotase, EC 3.5.2.3
   (S)-dihydroorotate + H2O <-> N-Carbamoyl-L-aspartate + H+  (cytosol)
   Genes: 1197906.5.peg.1632 or 1197906.5.peg.3531

4. CTP Synthase (Glutamine), EC 6.3.4.2
   ATP + L-glutamine + H2O + UTP -> ADP + CTP + L-glutamate(1-) + 2 H+ + phosphate  (cytosol)
   Genes: 1197906.5.peg.1831

5. dihydoorotic acid dehydrogenase (quinone8)
   (S)-dihydroorotate + Ubiquinone-8 -> Orotate + Ubiquinol-8  (cytosol)
   Genes: g.25402.CDS.14

6. Orotidine-5-phosphate pyrophosphate phosphoribosyltransferase
   Orotate + 5-Phospho-alpha-D-ribose 1-diphosphate -> Orotidine 5-phosphate + Diphosphate  (cytosol)
   Genes: 1197906.5.peg.4626

7. Orotidine-5-Phosphate Decarboxylase, EC 4.1.1.23
   H+ + Orotidine 5-phosphate -> CO2 + UMP  (cytosol)
   Genes: 1197906.5.peg.4245

8. dihydroorotic acid (menaquinone-8)
   (S)-dihydroorotate + Menaquinone 8 -> Menaquinol 8 + Orotate  (cytosol)
   Genes: g.25402.CDS.14

9. Fumarate dependent DHORD, EC 1.3.98.1
   (S)-dihydroorotate + Fumarate -> Orotate + Succinate  (cytosol)
   Genes: 1197906.5.peg.17

10. thymidine kinase GTPThymidine
   GTP + Thymidine -> dTMP + GDP + H+  (cytosol)

11. Uridine Kinase (ATP:Uridine), EC 2.7.1.213, 2.7.1.48
   ATP + Uridine -> ADP + H+ + UMP  (cytosol)

12. yUMP synthetase
   alpha-D-Ribose 5-phosphate + uracil <-> H2O + Pseudouridine 5-phosphate  (cytosol)
   Genes: (g.25402.CDS.4334 and g.25402.CDS.4223) or unknown genes and g.25402.CDS.163 and unknown gene and g.25402.CDS.809 and (g.25402.CDS.1544 or g.25402.CDS.4739))

Genes: 1197906.5.peg.1633, 1197906.5.peg.413, 1197906.5.peg.417, 1197906.5.peg.1831, g.25402.CDS.14, 1197906.5.peg.17, 1197906.5.peg.1632, 1197906.5.peg.3531, 1197906.5.peg.4245, 1197906.5.peg.4626, g.25402.CDS.4334, g.25402.CDS.4223, g.25402.CDS.163, g.25402.CDS.809, g.25402.CDS.1544, g.25402.CDS.4739